One subsystem of 187979.0 (lanl/friendlyNets), a genome-scale metabolic model of Mitsuokella jalaludinii: 5 reactions and 4 genes.
The model file names no subsystems; reactions are grouped by the subsystem or pathway that their identifiers have in BiGG, VMH, KEGG or MetaCyc, so a group may be only a fragment of its pathway.

1. carbonate hydro-lyase (carbon-dioxide-forming), EC 4.2.1.1
   H+ + H2CO3 <-> H2O + CO2  (cytosol)
   Genes: WP_270528376.1

2. ammonia:NAD+ oxidoreductase, EC 1.7.1.10, 1.7.99.1
   H2O + NAD + NH3 <-> Hydroxylamine + NADH + 2 H+  (cytosol)
   Genes: WP_270527715.1

3. ammonia:ferricytochrome-c oxidoreductase, EC 1.7.2.2
   6 Cytochrome c3+ + 2 H2O + NH3 <-> 6 Cytochrome c2+ + 8 H+ + Nitrite  (cytosol)
   Genes: WP_036374284.1

4. Cyanate C-N-lyase, EC 4.2.1.104
   Cyanate + H+ + H2CO3 <-> Carbamate + CO2  (cytosol)
   Genes: WP_270529058.1

5. carbamate hydro-lyase, EC 3.5.1.110, 4.2.1.104
   2 H+ + Carbamate -> CO2 + NH3  (cytosol)

Subsystem: Nitrogen metabolism